Cardiolipin Biosynthesis CL(16:1(9Z)/22:5(4Z,7Z,10Z,13Z,16Z)/22:5(7Z,10Z,13Z,16Z,19Z)/18:1(9Z)) (SMP0078040, PW079056)

Organism: Bos taurus
Category: Metabolic

Steps:
1. NADH + Dihydroxyacetone phosphate + Hydrogen Ion => NAD + Glycerol 3-phosphate; catalyst: Glycerol-3-phosphate dehydrogenase [NAD(+)], cytoplasmic (GPD1)
2. Palmitoleyl-CoA + Glycerol 3-phosphate => Coenzyme A + LPA(16:1(9Z)/0:0); catalyst: Dihydroxyacetone phosphate acyltransferase (GNPAT)
3. Osbondoyl-CoA + LPA(16:1(9Z)/0:0) => PA(16:1(9Z)/22:5(4Z,7Z,10Z,13Z,16Z)) + Coenzyme A; catalyst: 1-acyl-sn-glycerol-3-phosphate acyltransferase delta (AGPAT4)
4. Transport: PA(16:1(9Z)/22:5(4Z,7Z,10Z,13Z,16Z)) [Mitochondrial Outer Membrane] => PA(16:1(9Z)/22:5(4Z,7Z,10Z,13Z,16Z)) [Mitochondrial Inner Membrane]
5. PA(16:1(9Z)/22:5(4Z,7Z,10Z,13Z,16Z)) + Cytidine triphosphate => Pyrophosphate + CDP-DG(16:1(9Z)/22:5(4Z,7Z,10Z,13Z,16Z)); catalyst: Phosphatidate cytidylyltransferase 2 (CDS2); EC 2.7.7.41
6. Glycerol 3-phosphate + CDP-DG(16:1(9Z)/22:5(4Z,7Z,10Z,13Z,16Z)) => Cytidine monophosphate + PGP(16:1(9Z)/22:5(4Z,7Z,10Z,13Z,16Z)); catalyst: CDP-diacylglycerol--glycerol-3-phosphate 3-phosphatidyltransferase, mitochondrial (PGS1); EC 2.7.8.5
7. PGP(16:1(9Z)/22:5(4Z,7Z,10Z,13Z,16Z)) + Water => PG(16:1(9Z)/22:5(4Z,7Z,10Z,13Z,16Z)) + Phosphate; catalyst: Protein tyrosine phosphatase, mitochondrial 1 (PTPMT1)
8. CDP-DG(22:5(7Z,10Z,13Z,16Z,19Z)/18:1(9Z)) + PG(16:1(9Z)/22:5(4Z,7Z,10Z,13Z,16Z)) => Cytidine monophosphate + CL(16:1(9Z)/22:5(4Z,7Z,10Z,13Z,16Z)/22:5(7Z,10Z,13Z,16Z,19Z)/18:1(9Z)); catalyst: CRLS1 protein (CRLS1)

Linked pathways:
Glycolysis via Dihydroxyacetone phosphate

Proteins:
Glycerol-3-phosphate dehydrogenase [NAD(+)], cytoplasmic (GPD1, Q5EA88); Phosphatidate cytidylyltransferase 2 (CDS2, A0JNC1); Dihydroxyacetone phosphate acyltransferase (GNPAT, A4IF87); CDP-diacylglycerol--glycerol-3-phosphate 3-phosphatidyltransferase, mitochondrial (PGS1, Q2KJ28); CRLS1 protein (CRLS1, A5PJS7); Protein tyrosine phosphatase, mitochondrial 1 (PTPMT1, Q2NKZ7); 1-acyl-sn-glycerol-3-phosphate acyltransferase delta (AGPAT4, Q5E9R2)

Metabolites:
CDP-DG(16:1(9Z)/22:5(4Z,7Z,10Z,13Z,16Z)); CDP-DG(22:5(7Z,10Z,13Z,16Z,19Z)/18:1(9Z)); CL(16:1(9Z)/22:5(4Z,7Z,10Z,13Z,16Z)/22:5(7Z,10Z,13Z,16Z,19Z)/18:1(9Z)); Coenzyme A; Cytidine monophosphate; Cytidine triphosphate; Dihydroxyacetone phosphate; Glycerol 3-phosphate; Hydrogen Ion; LPA(16:1(9Z)/0:0); NAD; NADH; Osbondoyl-CoA; PA(16:1(9Z)/22:5(4Z,7Z,10Z,13Z,16Z)); PG(16:1(9Z)/22:5(4Z,7Z,10Z,13Z,16Z)); PGP(16:1(9Z)/22:5(4Z,7Z,10Z,13Z,16Z)); Palmitoleyl-CoA; Phosphate; Pyrophosphate; Water

Description:
Cardiolipin (CL) is an important component of the inner mitochondrial membrane where it constitutes about 20% of the total lipid composition. It is essential for the optimal function of numerous enzymes that are involved in mitochondrial energy metabolism. (Wikipedia) Cardiolipin biosynthesis occurs mainly in the mitochondria, but there also exists an alternative synthesis route for CDP-diacylglycerol that takes place in the endoplasmic reticulum. This second route may supplement this pathway. All membrane-localized enzymes are coloured dark green in the image. First, dihydroxyacetone phosphate (or glycerone phosphate) from glycolysis is used by the cytosolic enzyme glycerol-3-phosphate dehydrogenase [NAD(+)] to synthesize sn-glycerol 3-phosphate. Second, the mitochondrial outer membrane enzyme glycerol-3-phosphate acyltransferase esterifies an acyl-group to the sn-1 position of sn-glycerol 3-phosphate to form 1-acyl-sn-glycerol 3-phosphate (lysophosphatidic acid or LPA). Third, the enzyme 1-acyl-sn-glycerol-3-phosphate acyltransferase converts LPA into phosphatidic acid (PA or 1,2-diacyl-sn-glycerol 3-phosphate) by esterifying an acyl-group to the sn-2 position of the glycerol backbone. PA is then transferred to the inner mitochondrial membrane to continue cardiolipin synthesis. Fourth, magnesium-dependent phosphatidate cytidylyltransferase catalyzes the conversion of PA into CDP-diacylglycerol. Fifth, CDP-diacylglycerol--glycerol-3-phosphate 3-phosphatidyltransferase synthesizes phosphatidylglycerophosphate (PGP). Sixth, phosphatidylglycerophosphatase and protein-tyrosine phosphatase dephosphorylates PGP to form phosphatidylglycerol (PG). Last, cardiolipin synthase catalyzes the synthesis of cardiolipin by transferring a phosphatidyl group from a second CDP-diacylglycerol to PG. It requires a divalent metal cation cofactor.